AGORA2 Enterococcus faecalis HH22: Pentose and glucuronate interconversions
Organism: Enterococcus faecalis HH22
7 reactions and 9 genes.

- L-arabinitol + NADP+ ⇌ L-arabinose + H+ + NADPH in the cytosol. L-arabinitol:NADP oxidoreductase (EC 1.1.1.21), encoded by UKU_RS11665 or UKU_RS09165.
- D-Mannonate → 2-Dehydro-3-deoxy-D-gluconate + H2O in the cytosol. D-mannonate hydrolyase (EC 4.2.1.8), encoded by UKU_RS06275.
- 2-Dehydro-3-deoxy-D-gluconate + ATP → 2-Dehydro-3-deoxy-D-gluconate 6-phosphate + ADP + H+ in the cytosol. 2-dehydro-3-deoxygluconokinase (EC 2.7.1.178, 2.7.1.45), encoded by UKU_RS08070 or UKU_RS16795.
- L-Ribulose 5-phosphate ⇌ L-Xylulose 5-phosphate in the cytosol. L-ribulose-5-phosphate 3-epimerase (EC 5.1.3.22, 5.-.-.-), encoded by 491075.3.1933_38.peg.
- L-Ribulose 5-phosphate ⇌ D-xylulose 5-phosphate(2-) in the cytosol. L-ribulose-phosphate 4-epimerase (EC 5.1.3.4), encoded by UKU_RS11635.
- ATP + L-xylulose ⇌ ADP + H+ + L-Xylulose 1-phosphate in the cytosol. Rhamnulokinase (EC 2.7.1.5), encoded by UKU_RS08110.
- aldehydo-D-xylose ⇌ D-xylulose in the cytosol. xylose isomerase (EC 5.3.1.5), encoded by UKU_RS08945.

Genes: UKU_RS11665, UKU_RS09165, UKU_RS08070, UKU_RS16795, UKU_RS06275, 491075.3.1933_38.peg, UKU_RS11635, UKU_RS08110, UKU_RS08945